# De Novo Triacylglycerol Biosynthesis TG(18:1(11Z)/18:1(11Z)/18:2(9Z,12Z)) (SMP0066099, PW067109)

Organism: Mus musculus
Category: Metabolite Pathway / Metabolic
Propagated by homology from SMP0021819

## Description
A triglyceride (TG, triacylglycerol, TAG, or triacylglyceride) is an ester derived from glycerol and three fatty acids. Triglycerides are the main constituents of body fat in humans and other animals, as well as vegetable fat. They are also present in the blood to enable the bidirectional transference of adipose fat and blood glucose from the liver, and are a major component of human skin oils (Wikipedia). De novo biosynthesis of triglycerides is also known as the phosphatidic acid pathway, and it is mainly associated with the liver and adipose tissue. All membrane-localized enzymes are coloured dark green in the image. First, dihydroxyacetone phosphate (or glycerone phosphate) from glycolysis is used by the cytosolic enzyme glycerol-3-phosphate dehydrogenase [NAD(+)] to synthesize sn-glycerol 3-phosphate. Second, the mitochondrial outer membrane enzyme glycerol-3-phosphate acyltransferase esterifies an acyl-group to the sn-1 position of sn-glycerol 3-phosphate to form 1-acyl-sn-glycerol 3-phosphate (lysophosphatidic acid or LPA). The next three steps are localized to the endoplasmic reticulum membrane. The enzyme 1-acyl-sn-glycerol-3-phosphate acyltransferase converts LPA into phosphatidic acid (1,2-diacyl-sn-glycerol 3-phosphate) by esterifying an acyl-group to the sn-2 position of the glycerol backbone. Next, magnesium-dependent phosphatidate phosphatase catalyzes the conversion of phosphatidic acid into diacylglycerol. Last, the enzyme diacylglycerol O-acyltransferase synthesizes triacylglycerol from diacylglycerol and a fatty acyl-CoA.

## Steps
1. NADH + Dihydroxyacetone phosphate + Hydrogen Ion => NAD + Glycerol 3-phosphate; catalysed by Glycerol-3-phosphate dehydrogenase [NAD(+)], cytoplasmic (Gpd1)
2. Glycerol 3-phosphate + cis-Vaccenoyl-CoA => Coenzyme A + LPA(18:1(11Z)/0:0); catalysed by Glycerol-3-phosphate acyltransferase 1, mitochondrial (Gpam)
3. Transport: LPA(18:1(11Z)/0:0) [Mitochondrial Outer Membrane] => LPA(18:1(11Z)/0:0) [Endoplasmic Reticulum Membrane]
4. LPA(18:1(11Z)/0:0) + cis-Vaccenoyl-CoA => Coenzyme A + PA(18:1(11Z)/18:1(11Z)); catalysed by 1-acyl-sn-glycerol-3-phosphate acyltransferase beta (Agpat2)
5. Water + PA(18:1(11Z)/18:1(11Z)) => Phosphate + DG(18:1(11Z)/18:1(11Z)/0:0); catalysed by Phosphatidate phosphatase LPIN1 (Lpin1)
6. Linoleoyl-CoA + DG(18:1(11Z)/18:1(11Z)/0:0) => Coenzyme A + TG(18:1(11Z)/18:1(11Z)/18:2(9Z,12Z)); catalysed by Diacylglycerol O-acyltransferase 1 (Dgat1)

## Linked pathways
Glycolysis via Dihydroxyacetone phosphate

## Proteins
Diacylglycerol O-acyltransferase 1 (Dgat1, Q9Z2A7); Glycerol-3-phosphate acyltransferase 1, mitochondrial (Gpam, Q61586); Phosphatidate phosphatase LPIN1 (Lpin1, Q91ZP3); 1-acyl-sn-glycerol-3-phosphate acyltransferase beta (Agpat2, Q8K3K7); Glycerol-3-phosphate dehydrogenase [NAD(+)], cytoplasmic (Gpd1, P13707)

## Metabolites
Coenzyme A; DG(18:1(11Z)/18:1(11Z)/0:0); Dihydroxyacetone phosphate; Glycerol 3-phosphate; Hydrogen Ion; LPA(18:1(11Z)/0:0); Linoleoyl-CoA; NAD; NADH; PA(18:1(11Z)/18:1(11Z)); Phosphate; TG(18:1(11Z)/18:1(11Z)/18:2(9Z,12Z)); Water; cis-Vaccenoyl-CoA

## References
PMID 8944226, PMID 3027100, PMID 3755721, PMID 3015943, PMID 11792863, PMID 11138012, PMID 16141072